1624.699 (emmamglass/ProbioticsAndWomensHealth): Vitamin B6 metabolism
Organism: Ligilactobacillus salivarius
7 reactions and 4 genes.
The model file names no subsystems; reactions are grouped by the subsystem or pathway that their identifiers have in BiGG, VMH, KEGG or MetaCyc, so a group may be only a fragment of its pathway.
Gene identifiers with a prefix, such as lsl:LSL_1521, appear to be sequence matches in KEGG and can belong to other species.

reaction | equation | compartment | EC | gene rule | PMID
O-Phospho-4-hydroxy-L-threonine phospho-lyase (adding water) | 4-(Phosphonooxy)-threonine + H2O => 4-Hydroxy-L-threonine + Phosphate | cytosol | 4.2.3.1 | lsl:LSL_1521 | -
NAD-dependent threonine 4-phosphate dehydrogenase | NAD + 4-(Phosphonooxy)-threonine <=> 2-Amino-3-oxo-4-phosphonooxybutyrate + NADH + H+ | cytosol | 1.1.1.262 | rhj:HZY79_12550 | -
rxn05116 | H+ + 2-Amino-3-oxo-4-phosphonooxybutyrate => 3-Amino-2-oxopropyl phosphate + CO2 | cytosol | - | rhj:HZY79_12550 | -
Rxnbwi-11.D | Pyridoxal + ATP <=> Pyridoxal phosphate + ADP + H+ | cytosol | 2.7.1.35 | lsj:LSJ_1711 | -
2.7.1.35 (Plastidal) | Pyridoxol + ATP <=> Pyridoxine phosphate + ADP + H+ | cytosol | 2.7.1.-, 2.7.1.35 | lsj:LSJ_1711 | -
2.7.1.35 (Plastidal) | PM + ATP <=> Pyridoxamine phosphate + ADP + H+ | cytosol | 2.7.1.35 | lsj:LSJ_1711 | -
O-Phospho-4-hydroxy-L-threonine:2-oxoglutarate aminotransferase | 4-(Phosphonooxy)-threonine + 2-Oxoglutarate <=> 2-Oxo-3-hydroxy-4-phosphobutanoate + L-Glutamate | cytosol | 2.6.1.52 | lsl:LSL_0091 | -

Genes: lsl:LSL_1521, rhj:HZY79_12550, lsj:LSJ_1711, lsl:LSL_0091